Path2Models BMID000000141471: Pantothenate and CoA biosynthesis
Organism: Streptococcus pseudopneumoniae (strain IS7493)
15 reactions and 23 genes.
The model assigns no subsystems; reactions are grouped by the KEGG pathway of their KEGG reaction, so a group may be only a fragment of its pathway. Arrows are two-way because the pipeline did not curate directions.

1. pyruvate:pyruvate acetaldehydetransferase (decarboxylating), EC 2.2.1.6, 4.1.3.18
   H(+) + 2 pyruvate ⇌ CO(2) + 2-acetyllactate  (intracellular)
   Genes: SPPN_RS02730 or ilvN or MetaCyc_GHLA_545_MONOMER or MetaCyc_GHLA_546_MONOMER

2. 2,3-Dihydroxy-3-methylbutanoate:NADP+ oxidoreductase (isomerizing), EC 1.1.1.86
   H(+) + 2-acetyllactate + NADPH ⇌ NADP(+) + 2,3-dihydroxy-3-methylbutanoate  (intracellular)
   Genes: ilvC or MetaCyc_GHLA_547_MONOMER

3. 2,3-Dihydroxy-3-methylbutanoate hydro-lyase, EC 4.2.1.9
   2,3-dihydroxy-3-methylbutanoate ⇌ H2O + 3-methyl-2-oxobutanoate  (intracellular)
   Genes: ilvD or MetaCyc_GHLA_2147_MONOMER

4. L-Valine:2-oxoglutarate aminotransferase, EC 2.6.1.42, 2.6.1.6
   3-methyl-2-oxobutanoate + L-glutamate ⇌ L-valine zwitterion + 2-oxoglutarate  (intracellular)
   Genes: SPPN_RS04290 or SPPN_RS10110 or MetaCyc_GHLA_858_MONOMER

5. N-[(R)-4'-Phosphopantothenoyl]-L-cysteine carboxy-lyase, EC 4.1.1.36
   H(+) + N-[(R)-4-phosphonatopantothenoyl]-L-cysteinate ⇌ CO(2) + D-pantetheine 4'-phosphate  (intracellular)
   Genes: coaC or MetaCyc_GHLA_1185_MONOMER

6. ATP:pantothenate 4'-phosphotransferase, EC 2.7.1.33, 2.7.1.34
   H(+) + D-pantetheine 4'-phosphate + ADP ⇌ pantetheine + ATP  (intracellular)
   Genes: coaA

7. ATP:pantetheine-4'-phosphate adenylyltransferase, EC 2.7.7.3
   H(+) + ATP + D-pantetheine 4'-phosphate ⇌ diphosphate(3-) + 3'-dephospho-CoA(2-)  (intracellular)
   Genes: coaD or MetaCyc_GHLA_2005_MONOMER

8. ATP:dephospho-CoA 3'-phosphotransferase, EC 2.7.1.24
   H(+) + CoA + ADP ⇌ ATP + 3'-dephospho-CoA(2-)  (intracellular)
   Genes: coaE or MetaCyc_GHLA_1417_MONOMER

9. Dephospho-CoA nucleotidohydrolase, EC 3.6.1.9
   H2O + 3'-dephospho-CoA(2-) ⇌ 2 H(+) + AMP + D-pantetheine 4'-phosphate  (intracellular)
   Genes: coaD

10. [Acyl-carrier-protein] 4'-pantetheine-phosphohydrolase, EC 3.1.4.14
   H2O + holo-[acyl-carrier protein] ⇌ apo-[acyl-carrier protein] + D-pantetheine 4'-phosphate  (intracellular)

11. CoA:apo-[acyl-carrier-protein] pantetheinephosphotransferase, EC 2.7.8.-, 2.7.8.7
   CoA + apo-[acyl-carrier protein] ⇌ adenosine 3',5'-bisphosphate + holo-[acyl-carrier protein]  (intracellular)
   Genes: acpS or MetaCyc_GHLA_1643_MONOMER

12. (R)-4'-Phosphopantothenate:L-cysteine ligase, EC 6.3.2.5
   H(+) + diphosphate(3-) + AMP + N-[(R)-4-phosphonatopantothenoyl]-L-cysteinate ⇌ ATP + (R)-4'-phosphopantothenate + L-cysteine zwitterion  (intracellular)
   Genes: coaB

13. (R)-4'-Phosphopantothenate:L-cysteine ligase, EC 6.3.2.5
   (R)-4'-phosphopantothenate + L-cysteine zwitterion + CTP(3-) ⇌ H(+) + diphosphate(3-) + CMP + N-[(R)-4-phosphonatopantothenoyl]-L-cysteinate  (intracellular)
   Genes: coaB or MetaCyc_GHLA_1184_MONOMER

14. ATP:pantothenate 4'-phosphotransferase, EC 2.7.1.33
   H(+) + N-[(R)-4-phosphonatopantothenoyl]-L-cysteinate + ADP ⇌ ATP + N-[(R)-pantothenoyl]-L-cysteinate  (intracellular)
   Genes: coaA

15. ATP:pantothenate 4'-phosphotransferase, EC 2.7.1.33
   H(+) + (R)-4'-phosphopantothenate + ADP ⇌ ATP + (R)-pantothenate  (intracellular)
   Genes: coaA or MetaCyc_GHLA_837_MONOMER